# Exopolysaccharide biosynthesis - Xanthomonas euvesicatoria pv. vesicatoria
KEGG pathway xcv00543
Organism: Xanthomonas euvesicatoria pv. vesicatoria (Prokaryotes > Bacteria > other Gammaproteobacteria > Xanthomonas)
Derived from the reference map by orthology, which does not show that the pathway is active here.
Class: Metabolism > Glycan biosynthesis and metabolism

## Genes
* gumH (XCV2781): xanthan biosynthesis glycosyltransferase GumH [K13657; EC 2.4.1.252]
* gumK (XCV2778): xanthan biosynthesis glucuronosyltransferase GumK [K13659; EC 2.4.1.264]
* gumF (XCV2783): xanthan biosynthesis acetyltransferase GumF [K13663; EC 2.3.1.-]
* gumD (XCV2785): xanthan biosynthesis glycosyltransferase GumD [K13656; EC 2.7.8.31]
* gumM (XCV2776): xanthan biosynthesis glycosyltransferase GumM [K13660; EC 2.4.1.-]
* gumI (XCV2780): xanthan biosynthesis glycosyltransferase GumI [K13658; EC 2.4.1.251]
* gumG (XCV2782): xanthan biosynthesis acetyltransferase GumG [K13664; EC 2.3.1.-]
* gumL (XCV2777): xanthan biosynthesis pyruvyltransferase GumL [K13665]
* XCVd0126: putative membrane-associated acetyltransferase [K16568]
